One subsystem of filtered-Reactions.tbl (DriesClose/Validation-PaRMMoSaHN), a genome-scale metabolic model of an organism or community that the file does not name: 21 reactions and 9 genes.

- 2-Oxoglutarate + L-Leucine ⇌ L-Glutamate + 4MOP in the cytosol. L-Leucine:2-oxoglutarate aminotransferase (EC 2.6.1.42), encoded by KDHFCO_06155.
- 2-Oxoglutarate + L-Valine ⇌ L-Glutamate + 3-Methyl-2-oxobutanoate in the cytosol. L-Valine:2-oxoglutarate aminotransferase (EC 2.6.1.42), encoded by KDHFCO_06155.
- 2-Oxoglutarate + L-Isoleucine ⇌ L-Glutamate + 3MOP in the cytosol. L-Isoleucine:2-oxoglutarate aminotransferase (EC 2.6.1.42), encoded by KDHFCO_06155.
- NADP + (2R)-2,3-dihydroxy-3-methylbutanoate ⇌ H+ + NADPH + (2S)-2-hydroxy-2-methyl-3-oxobutanoate in the cytosol. (R)-2,3-Dihydroxy-3-methylbutanoate:NADP+ oxidoreductase (isomerizing) (EC 1.1.1.86, 1.1.1.89), encoded by KDHFCO_06680.
- TPP + (2S)-2-hydroxy-2-methyl-3-oxobutanoate ⇌ Pyruvate + 2-Hydroxyethyl-ThPP in the cytosol. (S)-2-Acetolactate pyruvate-lyase (carboxylating) (EC 2.2.1.6, 4.1.3.18), encoded by KDHFCO_06685 and (KDHFCO_06690 or KDHFCO_06850 or KDHFCO_12040).
- H+ + 2 Pyruvate → CO2 + ALCTT in the cytosol. pyruvate:pyruvate acetaldehydetransferase (decarboxylating) (EC 2.2.1.6, 4.1.3.18), encoded by KDHFCO_06685 and (KDHFCO_06690 or KDHFCO_06850 or KDHFCO_12040).
- ALCTT + TPP ⇌ Pyruvate + 2-Hydroxyethyl-ThPP in the cytosol. 2-Acetolactate pyruvate-lyase (carboxylating) (EC 2.2.1.6, 4.1.3.18), encoded by KDHFCO_06685 and (KDHFCO_06690 or KDHFCO_06850 or KDHFCO_12040).
- H+ + Pyruvate + TPP → CO2 + 2-Hydroxyethyl-ThPP in the cytosol. pyruvate:thiamin diphosphate acetaldehydetransferase (decarboxylating) (EC 2.2.1.6, 4.1.3.18), encoded by KDHFCO_00395 and (KDHFCO_00400 or KDHFCO_06685) and (KDHFCO_06690 or KDHFCO_06850 or KDHFCO_12040).
- 2-Hydroxyethyl-ThPP + 2-Oxobutyrate ⇌ TPP + 2-Aceto-2-hydroxybutanoate in the cytosol. (S)-2-Aceto-2-hydroxybutanoate pyruvate-lyase (carboxylating) (EC 2.2.1.6, 4.1.3.18), encoded by KDHFCO_06685 and (KDHFCO_06690 or KDHFCO_06850 or KDHFCO_12040).
- 2-Aceto-2-hydroxybutanoate ⇌ (R)-3-Hydroxy-3-methyl-2-oxopentanoate in the cytosol. (S)-2-Aceto-2-hydroxybutanoate:NADP+ oxidoreductase (isomerizing) (EC 1.1.1.86, 1.1.1.89), encoded by KDHFCO_06680.
- NADP + 2,3-Dihydroxy-3-methylvalerate ⇌ H+ + NADPH + (R)-3-Hydroxy-3-methyl-2-oxopentanoate in the cytosol. (R)-2,3-Dihydroxy-3-methylpentanoate:NADP+ oxidoreductase (isomerizing) (EC 1.1.1.86, 1.1.1.89), encoded by KDHFCO_06680.
- H+ + NADPH + 2-Aceto-2-hydroxybutanoate ⇌ NADP + 2,3-Dihydroxy-3-methylvalerate in the cytosol. ketol-acid reductoisomerase (2-Acetolactate) (EC 1.1.1.86, 1.1.1.89), encoded by KDHFCO_06680.
- 2,3-Dihydroxy-3-methylvalerate → H2O + 3MOP in the cytosol. (R)-2,3-Dihydroxy-3-methylpentanoate hydro-lyase (EC 4.2.1.9), encoded by KDHFCO_06695.
- 2,3-Dihydroxy-3-methylvalerate → H2O + (R)-2-Oxo-3-methylpentanoate in the cytosol. dihydroxy-acid dehydratase (2,3-dihydroxy-3-methylpentanoate) (EC 4.2.1.9), encoded by KDHFCO_06695.
- H+ + Pyruvate + 2-Oxobutyrate → CO2 + 2-Aceto-2-hydroxybutanoate in the cytosol. pyruvate:2-oxobutanoate acetaldehydetransferase (decarboxylating) (EC 2.2.1.6, 4.1.3.18), encoded by KDHFCO_06685 and (KDHFCO_06690 or KDHFCO_06850 or KDHFCO_12040).
- H+ + 2 Pyruvate → CO2 + (2S)-2-hydroxy-2-methyl-3-oxobutanoate in the cytosol. pyruvate:pyruvate acetaldehydetransferase (decarboxylating) (EC 2.2.1.6, 4.1.3.18), encoded by KDHFCO_06685 and (KDHFCO_06690 or KDHFCO_06850 or KDHFCO_12040).
- (2S)-2-hydroxy-2-methyl-3-oxobutanoate ⇌ 2-Oxo-3-hydroxyisovalerate in the cytosol. (S)-2-Acetolactate methylmutase (EC 1.1.1.86, 1.1.1.89), encoded by KDHFCO_06680.
- NADP + 2,3-Dihydroxy-isovalerate ⇌ H+ + NADPH + 2-Oxo-3-hydroxyisovalerate in the cytosol. (R)-2,3-Dihydroxy-3-methylbutanoate:NADP+ oxidoreductase (isomerizing) (EC 1.1.1.86, 1.1.1.89), encoded by KDHFCO_06680.
- H+ + ALCTT + NADPH → NADP + 2,3-Dihydroxy-isovalerate in the cytosol. 2,3-Dihydroxy-3-methylbutanoate:NADP+ oxidoreductase (isomerizing) (EC 1.1.1.86, 1.1.1.89), encoded by KDHFCO_06680.
- 2,3-Dihydroxy-isovalerate → H2O + 3-Methyl-2-oxobutanoate in the cytosol. 2,3-Dihydroxy-3-methylbutanoate hydro-lyase (EC 4.2.1.9), encoded by KDHFCO_06695.
- (2R)-2,3-dihydroxy-3-methylbutanoate → H2O + 3-Methyl-2-oxobutanoate in the cytosol. (R)-2,3-Dihydroxy-3-methylbutanoate hydro-lyase (EC 4.2.1.9), encoded by KDHFCO_06695.

Subsystem: L-isoleucine biosynthesis III